# Carbon metabolism - Francisella hispaniensis FSC454
KEGG pathway fhi01200
Organism: Francisella hispaniensis FSC454 (Prokaryotes > Bacteria > other Gammaproteobacteria > Francisella)
Genes are placed on KEGG's reference pathway by orthology. The organism may not use every step.
Class: Pathway map

Carbon metabolism is the most basic aspect of life. This map presents an overall view of central carbon metabolism, where the number of carbons is shown for each compound denoted by a circle, excluding a cofactor (CoA, CoM, THF, or THMPT) that is replaced by an asterisk. The map contains carbon utilization pathways of glycolysis (map00010), pentose phosphate pathway (map00030), and citrate cycle (map00020), and six known carbon fixation pathways (map00710 and map00720) as well as some pathways of methane metabolism (map00680). The six carbon fixation pathways are: (1) reductive pentose phosphate cycle (Calvin cycle) in plants and cyanobacteria that perform oxygenic photosynthesis, (2) reductive citrate cycle in photosynthetic green sulfur bacteria and some chemolithoautotrophs, (3) 3-hydroxypropionate bi-cycle in photosynthetic green nonsulfur bacteria, two variants of 4-hydroxybutyrate pathways in Crenarchaeota called (4) hydroxypropionate-hydroxybutyrate cycle and (5) dicarboxylate-hydroxybutyrate cycle, and (6) reductive acetyl-CoA pathway in methanogenic bacteria.

## Citrate cycle (TCA cycle, Krebs cycle) (module M00009, complete in this genome)
1) Acetyl-CoA + Oxaloacetate <=> Citrate. Citrate + CoA <=> Acetyl-CoA + H2O + Oxaloacetate (R00351, EC 2.3.3.1). Catalysed by citrate synthase: FSC454_08455.
2) Citrate => Isocitrate. Citrate <=> cis-Aconitate + H2O (R01325, EC 4.2.1.3). Catalysed by aconitate hydratase: FSC454_08370. Then: Isocitrate <=> cis-Aconitate + H2O (R01900, EC 4.2.1.3). Catalysed by aconitate hydratase: FSC454_08370. Alternatively: Citrate <=> Isocitrate (R01324, EC 4.2.1.3). Catalysed by aconitate hydratase: FSC454_08370.
3) Isocitrate => 2-Oxoglutarate. Isocitrate + NADP+ <=> Oxalosuccinate + NADPH + H+ (R01899, EC 1.1.1.42). Catalysed by isocitrate dehydrogenase: FSC454_07400. Then: Oxalosuccinate <=> 2-Oxoglutarate + CO2 (R00268, EC 1.1.1.42). Catalysed by isocitrate dehydrogenase: FSC454_07400. Alternatively: Isocitrate + NADP+ <=> 2-Oxoglutarate + CO2 + NADPH + H+ (R00267, EC 1.1.1.42). Catalysed by isocitrate dehydrogenase: FSC454_07400.
4) 2-Oxoglutarate + Enzyme N6-(lipoyl)lysine => [Dihydrolipoyllysine-residue succinyltransferase] S-succinyldihydrolipoyllysine. 2-Oxoglutarate + Thiamin diphosphate <=> 3-Carboxy-1-hydroxypropyl-ThPP + CO2 (R00621, EC 1.2.4.2). Catalysed by 2-oxoglutarate dehydrogenase E1 component: FSC454_08430. Then: 3-Carboxy-1-hydroxypropyl-ThPP + Enzyme N6-(lipoyl)lysine <=> [Dihydrolipoyllysine-residue succinyltransferase] S-succinyldihydrolipoyllysine + Thiamin diphosphate (R03316, EC 1.2.4.2). Catalysed by 2-oxoglutarate dehydrogenase E1 component: FSC454_08430. Alternatively: 2-Oxoglutarate + Enzyme N6-(lipoyl)lysine <=> [Dihydrolipoyllysine-residue succinyltransferase] S-succinyldihydrolipoyllysine + CO2 (R01700, EC 1.2.4.2). Catalysed by 2-oxoglutarate dehydrogenase E1 component: FSC454_08430.
5) [Dihydrolipoyllysine-residue succinyltransferase] S-succinyldihydrolipoyllysine => Succinyl-CoA + Enzyme N6-(dihydrolipoyl)lysine. Succinyl-CoA + Enzyme N6-(dihydrolipoyl)lysine <=> CoA + [Dihydrolipoyllysine-residue succinyltransferase] S-succinyldihydrolipoyllysine (R02570, EC 2.3.1.61). Catalysed by 2-oxoglutarate dehydrogenase E2 component (dihydrolipoamide succinyltransferase): FSC454_08425.
6) Enzyme N6-(dihydrolipoyl)lysine => Enzyme N6-(lipoyl)lysine. Enzyme N6-(dihydrolipoyl)lysine + NAD+ <=> Enzyme N6-(lipoyl)lysine + NADH + H+ (R07618, EC 1.8.1.4). Catalysed by dihydrolipoyl dehydrogenase: FSC454_07665.
7) Succinyl-CoA <=> Succinate. ATP + Succinate + CoA <=> ADP + Orthophosphate + Succinyl-CoA (R00405, EC 6.2.1.5). Catalysed by succinyl-CoA synthetase alpha subunit: FSC454_02650; succinyl-CoA synthetase beta subunit: FSC454_02655.
8) Succinate <=> Fumarate. Quinone + Succinate <=> Hydroquinone + Fumarate (R02164, EC 1.3.5.1). Catalysed by succinate dehydrogenase flavoprotein subunit: FSC454_08440; succinate dehydrogenase iron-sulfur subunit: FSC454_08435; succinate dehydrogenase cytochrome b subunit: FSC454_08450; succinate dehydrogenase membrane anchor subunit: FSC454_08445.
9) Fumarate <=> (S)-Malate. (S)-Malate <=> Fumarate + H2O (R01082, EC 4.2.1.2). Catalysed by fumarate hydratase, class I: FSC454_01560; fumarate hydratase, class II: FSC454_01030.
10) (S)-Malate <=> Oxaloacetate. (S)-Malate + NAD+ <=> Oxaloacetate + NADH + H+ (R00342, EC 1.1.1.37). Catalysed by malate dehydrogenase: FSC454_04890.

## Glycolysis, core module involving three-carbon compounds (module M00002, complete in this genome)
1) Glycerone phosphate <=> D-Glyceraldehyde 3-phosphate. D-Glyceraldehyde 3-phosphate <=> Glycerone phosphate (R01015, EC 5.3.1.1). Catalysed by triosephosphate isomerase (TIM): FSC454_08410.
2) D-Glyceraldehyde 3-phosphate <=> 3-Phospho-D-glyceroyl phosphate. D-Glyceraldehyde 3-phosphate + Orthophosphate + NAD+ <=> 3-Phospho-D-glyceroyl phosphate + NADH + H+ (R01061, EC 1.2.1.12). Catalysed by glyceraldehyde 3-phosphate dehydrogenase (phosphorylating): FSC454_03240.
3) 3-Phospho-D-glyceroyl phosphate <=> 3-Phospho-D-glycerate. ATP + 3-Phospho-D-glycerate <=> ADP + 3-Phospho-D-glyceroyl phosphate (R01512, EC 2.7.2.3). Catalysed by phosphoglycerate kinase: FSC454_03245.
4) 3-Phospho-D-glycerate <=> 2-Phospho-D-glycerate. 2-Phospho-D-glycerate <=> 3-Phospho-D-glycerate (R01518, EC 5.4.2.12). Catalysed by 2,3-bisphosphoglycerate-independent phosphoglycerate mutase: FSC454_02985.
5) 2-Phospho-D-glycerate <=> Phosphoenolpyruvate. 2-Phospho-D-glycerate <=> Phosphoenolpyruvate + H2O (R00658, EC 4.2.1.11). Catalysed by enolase 1/2/3: FSC454_02780.
6) Phosphoenolpyruvate => Pyruvate. ATP + Pyruvate <=> ADP + Phosphoenolpyruvate (R00200, EC 2.7.1.40). Catalysed by pyruvate kinase: FSC454_03250.

## Pentose phosphate pathway, non-oxidative phase, fructose-6P => ribose-5P (module M00007, complete in this genome)
1) D-Fructose 6-phosphate + D-Glyceraldehyde 3-phosphate <=> D-Erythrose 4-phosphate + D-Xylulose 5-phosphate (R01067, EC 2.2.1.1). Catalysed by transketolase: FSC454_03235.
2) D-Erythrose 4-phosphate + D-Fructose 6-phosphate <=> Sedoheptulose 7-phosphate + D-Glyceraldehyde 3-phosphate. Sedoheptulose 7-phosphate + D-Glyceraldehyde 3-phosphate <=> D-Erythrose 4-phosphate + D-Fructose 6-phosphate (R08575, EC 2.2.1.2). Catalysed by transaldolase: FSC454_04845.
3) Sedoheptulose 7-phosphate + D-Glyceraldehyde 3-phosphate <=> D-Ribose 5-phosphate + D-Xylulose 5-phosphate (R01641, EC 2.2.1.1). Catalysed by transketolase: FSC454_03235.
4) D-Xylulose 5-phosphate <=> D-Ribulose 5-phosphate. D-Ribulose 5-phosphate <=> D-Xylulose 5-phosphate (R01529, EC 5.1.3.1). Catalysed by ribulose-phosphate 3-epimerase: FSC454_03815.
5) D-Ribulose 5-phosphate <=> D-Ribose 5-phosphate. D-Ribose 5-phosphate <=> D-Ribulose 5-phosphate (R01056, EC 5.3.1.6). Catalysed by ribose 5-phosphate isomerase A: FSC454_04150.

## Glycine cleavage system (module M00621, complete in this genome)
1) Glycine + Lipoylprotein <=> [Protein]-S8-aminomethyldihydrolipoyllysine + CO2 (R03425, EC 1.4.4.2). Catalysed by glycine cleavage system P protein (glycine dehydrogenase) subunit 1: FSC454_02345; glycine cleavage system P protein (glycine dehydrogenase) subunit 2: FSC454_02350.
2) [Protein]-S8-aminomethyldihydrolipoyllysine + Tetrahydrofolate <=> Dihydrolipoylprotein + 5,10-Methylenetetrahydrofolate + Ammonia (R04125, EC 2.1.2.10). Catalysed by glycine cleavage system T protein (aminomethyltransferase): gcvT (FSC454_02335).
3) Dihydrolipoylprotein => Lipoylprotein. Dihydrolipoylprotein + NAD+ <=> Lipoylprotein + NADH + H+ (R03815, EC 1.8.1.4). Catalysed by dihydrolipoyl dehydrogenase: FSC454_07665.
4) From the substrate of step 2: Glycine + Tetrahydrofolate => Ammonia + 5,10-Methylenetetrahydrofolate. Glycine + Tetrahydrofolate + NAD+ <=> 5,10-Methylenetetrahydrofolate + Ammonia + CO2 + NADH + H+ (R01221, EC 1.4.1.27). Catalysed by glycine cleavage system P protein (glycine dehydrogenase) subunit 1: FSC454_02345; glycine cleavage system P protein (glycine dehydrogenase) subunit 2: FSC454_02350; dihydrolipoyl dehydrogenase: FSC454_07665; glycine cleavage system T protein (aminomethyltransferase): gcvT; glycine cleavage system H protein: FSC454_02340, FSC454_04105.

## Phosphate acetyltransferase-acetate kinase pathway, acetyl-CoA => acetate (module M00579, complete in this genome)
1) Acetyl-CoA <=> Acetyl phosphate. Acetyl-CoA + Orthophosphate <=> CoA + Acetyl phosphate (R00230, EC 2.3.1.8). Catalysed by phosphate acetyltransferase: FSC454_00530.
2) Acetyl phosphate <=> Acetate. ATP + Acetate <=> ADP + Acetyl phosphate (R00315, EC 2.7.2.1). Catalysed by acetate kinase: FSC454_00525.

## Reductive pentose phosphate cycle (Calvin cycle) (module M00165, partly present)
1) CO2 + D-Ribulose 1,5-bisphosphate => 3-Phospho-D-glycerate. Reaction R00024. No gene is listed for this step.
2) 3-Phospho-D-glycerate <=> 3-Phospho-D-glyceroyl phosphate. Reaction R01512 (FSC454_03245), as in step 3 of module M00002.
3) 3-Phospho-D-glyceroyl phosphate <=> D-Glyceraldehyde 3-phosphate. Reaction R01061 (FSC454_03240), as in step 2 of module M00002.
4) D-Glyceraldehyde 3-phosphate <=> Glycerone phosphate. Reaction R01015 (FSC454_08410), as in step 1 of module M00002.
5) D-Glyceraldehyde 3-phosphate + Glycerone phosphate <=> D-Fructose 1,6-bisphosphate. D-Fructose 1,6-bisphosphate <=> Glycerone phosphate + D-Glyceraldehyde 3-phosphate (R01068, EC 4.1.2.13). Catalysed by fructose-bisphosphate aldolase, class II: FSC454_03255.
6) D-Fructose 1,6-bisphosphate => D-Fructose 6-phosphate. D-Fructose 1,6-bisphosphate + H2O <=> D-Fructose 6-phosphate + Orthophosphate (R00762, EC 3.1.3.11). Catalysed by fructose-1,6-bisphosphatase II: FSC454_01385.
7) D-Fructose 6-phosphate + D-Glyceraldehyde 3-phosphate <=> D-Erythrose 4-phosphate + D-Xylulose 5-phosphate. Reaction R01067 (FSC454_03235), as in step 1 of module M00007.
8) D-Erythrose 4-phosphate + Glycerone phosphate => Sedoheptulose 1,7-bisphosphate. Sedoheptulose 1,7-bisphosphate <=> Glycerone phosphate + D-Erythrose 4-phosphate (R01829, EC 4.1.2.13). Catalysed by fructose-bisphosphate aldolase, class II: FSC454_03255.
9) From the product of step 7: D-Erythrose 4-phosphate + D-Fructose 6-phosphate <=> Sedoheptulose 7-phosphate + D-Glyceraldehyde 3-phosphate. Reaction R08575 (FSC454_04845), as in step 2 of module M00007.
10) From the product of step 8: Sedoheptulose 1,7-bisphosphate => Sedoheptulose 7-phosphate. Reaction R01845. No gene is listed for this step.
11) Sedoheptulose 7-phosphate + D-Glyceraldehyde 3-phosphate <=> D-Ribose 5-phosphate + D-Xylulose 5-phosphate. Reaction R01641 (FSC454_03235), as in step 3 of module M00007.
12) D-Ribose 5-phosphate <=> D-Ribulose 5-phosphate. Reaction R01056 (FSC454_04150), as in step 5 of module M00007.
13) From the product of step 11: D-Xylulose 5-phosphate <=> D-Ribulose 5-phosphate. Reaction R01529 (FSC454_03815), as in step 4 of module M00007.
14) D-Ribulose 5-phosphate => D-Ribulose 1,5-bisphosphate. Reaction R01523. No gene is listed for this step.

## Glycolysis (Embden-Meyerhof pathway), glucose => pyruvate (module M00001, partly present)
1) alpha-D-Glucose => alpha-D-Glucose 6-phosphate. ATP + alpha-D-Glucose <=> ADP + alpha-D-Glucose 6-phosphate (R01786, EC 2.7.1.2). Catalysed by glucokinase: FSC454_02120; glucokinase: FSC454_02760, FSC454_02765, FSC454_05185.
2) alpha-D-Glucose 6-phosphate <=> D-Fructose 6-phosphate (R13199, EC 5.3.1.9). Catalysed by glucose-6-phosphate isomerase: FSC454_06910.
3) D-Fructose 6-phosphate => D-Fructose 1,6-bisphosphate. Reaction R00756 or R05805. No gene is listed for this step.
4) D-Fructose 1,6-bisphosphate <=> Glycerone phosphate + D-Glyceraldehyde 3-phosphate. Reaction R01068 (FSC454_03255), as in step 5 of module M00165.
5) Glycerone phosphate <=> D-Glyceraldehyde 3-phosphate. Reaction R01015 (FSC454_08410), as in step 1 of module M00002.
6) D-Glyceraldehyde 3-phosphate <=> 3-Phospho-D-glyceroyl phosphate. Reaction R01061 (FSC454_03240), as in step 2 of module M00002.
7) 3-Phospho-D-glyceroyl phosphate <=> 3-Phospho-D-glycerate. Reaction R01512 (FSC454_03245), as in step 3 of module M00002.
8) 3-Phospho-D-glycerate <=> 2-Phospho-D-glycerate. Reaction R01518 (FSC454_02985), as in step 4 of module M00002.
9) 2-Phospho-D-glycerate <=> Phosphoenolpyruvate. Reaction R00658 (FSC454_02780), as in step 5 of module M00002.
10) Phosphoenolpyruvate => Pyruvate. Reaction R00200 (FSC454_03250), as in step 6 of module M00002.

## Semi-phosphorylative Entner-Doudoroff pathway, gluconate => glycerate-3P (module M00308, partly present)
1) D-Gluconic acid => 2-Dehydro-3-deoxy-D-gluconate. Reaction R01538. No gene is listed for this step.
2) 2-Dehydro-3-deoxy-D-gluconate => 2-Dehydro-3-deoxy-6-phospho-D-gluconate. ATP + 2-Dehydro-3-deoxy-D-gluconate <=> ADP + 2-Dehydro-3-deoxy-6-phospho-D-gluconate (R01541, EC 2.7.1.45). Catalysed by 2-dehydro-3-deoxygluconokinase: FSC454_05630.
3) 2-Dehydro-3-deoxy-6-phospho-D-gluconate <=> D-Glyceraldehyde 3-phosphate + Pyruvate (R05605, EC 4.1.2.14). Catalysed by 2-dehydro-3-deoxyphosphogluconate aldolase / (4S)-4-hydroxy-2-oxoglutarate aldolase: FSC454_05635.
4) D-Glyceraldehyde 3-phosphate <=> 3-Phospho-D-glyceroyl phosphate. Reaction R01061 (FSC454_03240), as in step 2 of module M00002.
5) 3-Phospho-D-glyceroyl phosphate <=> 3-Phospho-D-glycerate. Reaction R01512 (FSC454_03245), as in step 3 of module M00002.

## Serine biosynthesis, glycerate-3P => serine (module M00020, partly present)
1) 3-Phospho-D-glycerate => 3-Phosphonooxypyruvate. Reaction R01513. No gene is listed for this step.
2) 3-Phosphonooxypyruvate => O-Phospho-L-serine. O-Phospho-L-serine + 2-Oxoglutarate <=> 3-Phosphonooxypyruvate + L-Glutamate (R04173, EC 2.6.1.52). Catalysed by phosphoserine aminotransferase: FSC454_05010.
3) O-Phospho-L-serine => L-Serine. O-Phospho-L-serine + H2O <=> L-Serine + Orthophosphate (R00582, EC 3.1.3.3). Catalysed by phosphoserine phosphatase: FSC454_04650.

## Further reactions
  Acetyl-CoA => Malonyl-CoA. ATP + Acetyl-CoA + HCO3- <=> ADP + Orthophosphate + Malonyl-CoA (R00742, EC 6.4.1.2). Catalysed by acetyl-CoA carboxylase, biotin carboxylase subunit: FSC454_02510; acetyl-CoA carboxylase carboxyl transferase subunit alpha: FSC454_07770; acetyl-CoA carboxylase carboxyl transferase subunit beta: FSC454_01280; acetyl-CoA carboxylase biotin carboxyl carrier protein: FSC454_02505.
  (S)-3-Hydroxybutanoyl-CoA <=> Acetoacetyl-CoA. (S)-3-Hydroxybutanoyl-CoA + NAD+ <=> Acetoacetyl-CoA + NADH + H+ (R01975, EC 1.1.1.35). Catalysed by 3-hydroxyacyl-CoA dehydrogenase: FSC454_07420.
  Pyruvate => Phosphoenolpyruvate. ATP + Pyruvate + Orthophosphate <=> AMP + Phosphoenolpyruvate + Diphosphate (R00206, EC 2.7.9.1). Catalysed by pyruvate, orthophosphate dikinase: FSC454_00200.
  Glycine => L-Serine. 5,10-Methylenetetrahydrofolate + Glycine + H2O <=> Tetrahydrofolate + L-Serine (R00945, EC 2.1.2.1). Catalysed by glycine hydroxymethyltransferase: glyA (FSC454_03615).
  (S)-Malate <=> Pyruvate. (S)-Malate + NAD+ <=> Pyruvate + CO2 + NADH + H+ (R00214, EC 1.1.1.38). Catalysed by malate dehydrogenase (oxaloacetate-decarboxylating): FSC454_02055.
  Acetate => Acetyl-CoA. ATP + Acetate + CoA <=> AMP + Diphosphate + Acetyl-CoA (R00235, EC 6.2.1.1). Catalysed by acetyl-CoA synthetase: FSC454_06450.
  10-Formyltetrahydrofolate => 5,10-Methenyltetrahydrofolate. 5,10-Methenyltetrahydrofolate + H2O <=> 10-Formyltetrahydrofolate + H+ (R01655, EC 3.5.4.9). Catalysed by methylenetetrahydrofolate dehydrogenase (NADP+) / methenyltetrahydrofolate cyclohydrolase: FSC454_01930.
  5,10-Methenyltetrahydrofolate => 5,10-Methylenetetrahydrofolate. 5,10-Methylenetetrahydrofolate + NADP+ <=> 5,10-Methenyltetrahydrofolate + NADPH (R01220, EC 1.5.1.5). Catalysed by methylenetetrahydrofolate dehydrogenase (NADP+) / methenyltetrahydrofolate cyclohydrolase: FSC454_01930.
  Oxaloacetate => Phosphoenolpyruvate. ATP + Oxaloacetate <=> ADP + Phosphoenolpyruvate + CO2 (R00341, EC 4.1.1.49). Catalysed by phosphoenolpyruvate carboxykinase (ATP): FSC454_03940.
  D-Ribose 5-phosphate <=> 5-Phospho-alpha-D-ribose 1-diphosphate. ATP + D-Ribose 5-phosphate <=> AMP + 5-Phospho-alpha-D-ribose 1-diphosphate (R01049, EC 2.7.6.1). Catalysed by ribose-phosphate pyrophosphokinase: FSC454_06660.
  (Z)-But-2-ene-1,2,3-tricarboxylate <=> (2S,3R)-3-Hydroxybutane-1,2,3-tricarboxylate. (2S,3R)-3-Hydroxybutane-1,2,3-tricarboxylate <=> (Z)-But-2-ene-1,2,3-tricarboxylate + H2O (R04425, EC 4.2.1.99). Catalysed by aconitate hydratase A / 2-methylisocitrate dehydratase: FSC454_08370.
  Pyruvate => Acetyl-CoA. Pyruvate + CoA + NAD+ <=> Acetyl-CoA + CO2 + NADH + H+ (R00209, EC 1.2.1.104). Catalysed by pyruvate dehydrogenase E1 component: FSC454_07675; dihydrolipoyl dehydrogenase: FSC454_07665; pyruvate dehydrogenase E2 component (dihydrolipoyllysine-residue acetyltransferase): FSC454_07670.
  2-Oxoglutarate => Succinyl-CoA. 2-Oxoglutarate + CoA + NAD+ <=> Succinyl-CoA + CO2 + NADH + H+ (R08549, EC 1.2.1.105). Catalysed by 2-oxoglutarate dehydrogenase E1 component: FSC454_08430; dihydrolipoyl dehydrogenase: FSC454_07665; 2-oxoglutarate dehydrogenase E2 component (dihydrolipoamide succinyltransferase): FSC454_08425.
  alpha-D-Glucose 6-phosphate <=> beta-D-Fructose 6-phosphate (R02740, EC 5.3.1.9). Catalysed by glucose-6-phosphate isomerase: FSC454_06910.
  L-Serine => Ammonia + Pyruvate. L-Serine <=> Pyruvate + Ammonia (R00220, EC 4.3.1.17). Catalysed by L-serine dehydratase: FSC454_04690.
  Formaldehyde => Formate. S-(Hydroxymethyl)glutathione + NAD+ <=> S-Formylglutathione + NADH + H+ (R06983, EC 1.1.1.284). Catalysed by S-(hydroxymethyl)glutathione dehydrogenase / alcohol dehydrogenase: FSC454_01890.

## Modules complete in this genome
  Citrate cycle, first carbon oxidation, oxaloacetate => 2-oxoglutarate (M00010)
  Citrate cycle, second carbon oxidation, 2-oxoglutarate => oxaloacetate (M00011)
  Glycolysis, core module involving three-carbon compounds (M00002)
  PRPP biosynthesis, ribose-5P => PRPP (M00005)
  Pentose phosphate pathway, non-oxidative phase, fructose-6P => ribose-5P (M00007)
  Citrate cycle (TCA cycle, Krebs cycle) (M00009)
  Glycine cleavage system (M00621)
  Phosphate acetyltransferase-acetate kinase pathway, acetyl-CoA => acetate (M00579)
  Pyruvate oxidation, pyruvate => acetyl-CoA (M00307)
